De Novo Triacylglycerol Biosynthesis TG(a-21:0/13:0/i-24:0) (SMP0037951, PW038855)

Organism: Homo sapiens
Category: Metabolite Pathway / Metabolic

Description:
A triglyceride (TG, triacylglycerol, TAG, or triacylglyceride) is an ester derived from glycerol and three fatty acids. Triglycerides are the main constituents of body fat in humans and other animals, as well as vegetable fat. They are also present in the blood to enable the bidirectional transference of adipose fat and blood glucose from the liver, and are a major component of human skin oils. (Wikipedia) De novo biosynthesis of triglycerides is also known as the phosphatidic acid pathway, and it is mainly associated with the liver and adipose tissue. All membrane-localized enzymes are coloured dark green in the image. First, dihydroxyacetone phosphate (or glycerone phosphate) from glycolysis is used by the cytosolic enzyme glycerol-3-phosphate dehydrogenase [NAD(+)] to synthesize sn-glycerol 3-phosphate. Second, the mitochondrial outer membrane enzyme glycerol-3-phosphate acyltransferase esterifies an acyl-group to the sn-1 position of sn-glycerol 3-phosphate to form 1-acyl-sn-glycerol 3-phosphate (lysophosphatidic acid or LPA). The next three steps are localized to the endoplasmic reticulum membrane. The enzyme 1-acyl-sn-glycerol-3-phosphate acyltransferase converts LPA into phosphatidic acid (1,2-diacyl-sn-glycerol 3-phosphate) by esterifying an acyl-group to the sn-2 position of the glycerol backbone. Next, magnesium-dependent phosphatidate phosphatase catalyzes the conversion of phosphatidic acid into diacylglycerol. Last, the enzyme diacylglycerol O-acyltransferase synthesizes triacylglycerol from diacylglycerol and a fatty acyl-CoA.

Reactions and transport:
1. NADH + Dihydroxyacetone phosphate + Hydrogen Ion => NAD + Glycerol 3-phosphate; enzyme: Glycerol-3-phosphate dehydrogenase [NAD(+)], cytoplasmic (GPD1)
2. Anteisoheneicosanoyl-CoA + Glycerol 3-phosphate => Coenzyme A + LPA(a-21:0/0:0); enzyme: Glycerol-3-phosphate acyltransferase 1, mitochondrial (GPAM)
3. Tridecanoyl-CoA + LPA(a-21:0/0:0) => Coenzyme A + PA(a-21:0/13:0); enzyme: 1-acyl-sn-glycerol-3-phosphate acyltransferase alpha (AGPAT1)
4. PA(a-21:0/13:0) + Water => DG(a-21:0/13:0/0:0) + Phosphate; enzyme: Phosphatidate phosphatase LPIN1 (LPIN1)
5. Isotetracosanoyl-CoA + DG(a-21:0/13:0/0:0) => Coenzyme A + TG(a-21:0/13:0/i-24:0); enzyme: Diacylglycerol O-acyltransferase 1 (DGAT1)

Linked pathways:
Glycolysis via Dihydroxyacetone phosphate

Proteins:
Glycerol-3-phosphate acyltransferase 1, mitochondrial (GPAM, Q9HCL2); Glycerol-3-phosphate dehydrogenase [NAD(+)], cytoplasmic (GPD1, P21695); 1-acyl-sn-glycerol-3-phosphate acyltransferase alpha (AGPAT1, Q99943); Diacylglycerol O-acyltransferase 1 (DGAT1, O75907); Phosphatidate phosphatase LPIN1 (LPIN1, Q14693)

Metabolites:
Anteisoheneicosanoyl-CoA; Coenzyme A; DG(a-21:0/13:0/0:0); Dihydroxyacetone phosphate; Glycerol 3-phosphate; Hydrogen Ion; Isotetracosanoyl-CoA; LPA(a-21:0/0:0); NAD; NADH; PA(a-21:0/13:0); Phosphate; TG(a-21:0/13:0/i-24:0); Tridecanoyl-CoA; Water

References:
PMID 18238778, PMID 21873652, PMID 16214399, PMID 8944226, PMID 24549054, PMID 7772607, PMID 14702039, PMID 17974005